One subsystem of KBase model GCF_000204155.1, a genome-scale metabolic model of Micromonospora maris AB-18-032: 14 reactions and 9 genes.
The model file names no subsystems; reactions are grouped by the subsystem or pathway that their identifiers have in BiGG, VMH, KEGG or MetaCyc, so a group may be only a fragment of its pathway.

1. L-Tyrosine:2-oxoglutarate aminotransferase, EC 2.6.1.1, 2.6.1.5, 2.6.1.57
   2-Oxoglutarate + L-Tyrosine <-> L-Glutamate + p-hydroxyphenylpyruvate  (cytosol)
   Genes: (VAB18032_RS21650 and VAB18032_RS19820 and VAB18032_RS13945 and VAB18032_RS17485) or (VAB18032_RS27605 and VAB18032_RS21690)
   KEGG R00734

2. 4-Hydroxyphenylpyruvate:oxygen oxidoreductase (hydroxylating,decarboxylating), EC 1.13.11.27
   O2 + p-hydroxyphenylpyruvate <-> CO2 + Homogentisate  (cytosol)
   Genes: VAB18032_RS27590 and VAB18032_RS17450
   KEGG R02521

3. (1R,6R)-6-hydroxy-2-succinylcyclohexa-2,4-diene-1-carboxylate hydrolyase (2-succinylbenzoate-forming), EC 4.2.1.113
   SHCHC -> H2O + Succinylbenzoate  (cytosol)
   KEGG R04031

4. O-Succinylbenzoate:CoA ligase (AMP-forming), EC 6.2.1.26
   ATP + CoA + Succinylbenzoate -> PPi + AMP + H+ + Succinylbenzoyl-CoA  (cytosol)
   KEGG R04030

5. O-Succinylbenzoyl-CoA 1,4-dihydroxy-2-naphthoate-lyase, EC 4.1.3.36
   Succinylbenzoyl-CoA -> CoA + 1-4-Dihydroxy-2-naphthoate  (cytosol)
   KEGG R04150

6. rxn04673, EC 2.5.1.-
   1-4-Dihydroxy-2-naphthoate + Phytyl diphosphate -> CO2 + PPi + 2 H+ + Demethylphylloquinone  (cytosol)
   Genes: VAB18032_RS27680
   KEGG R06858

7. chorismate pyruvate-lyase (4-hydroxybenzoate-forming), EC 4.1.3.40
   Chorismate -> Pyruvate + 4-Hydroxybenzoate  (cytosol)
   KEGG R01302

8. all-trans-octaprenyl-diphosphate:4-hydroxybenzoate 3-octaprenyltransferase, EC 2.5.1.-, 2.5.1.39
   4-Hydroxybenzoate + Farnesylfarnesylgeraniol -> PPi + H+ + 3-Octaprenyl-4-hydroxybenzoate  (cytosol)
   KEGG R05615

9. 3-octaprenyl-4-hydroxybenzoate carboxy-lyase, EC 4.1.1.-
   H+ + 3-Octaprenyl-4-hydroxybenzoate -> CO2 + 2-Octaprenylphenol  (cytosol)
   KEGG R04986

10. Chorismate hydroxymutase, EC 5.4.4.2, 5.4.99.6
   Chorismate -> Isochorismate  (cytosol)
   KEGG R01717

11. rxn03397_c0, EC 2.1.1.201
   S-Adenosyl-L-methionine + 2-Octaprenyl-6-methoxy-1,4-benzoquinone -> S-Adenosyl-homocysteine + H+ + 2-Octaprenyl-3-methyl-6-methoxy-1,4-benzoquinone  (cytosol)
   KEGG R04990

12. 2-Octaprenyl-3-methyl-6-methoxy-1,4-benzoquinone ,NADPH2:oxygen oxidoreductase, EC 1.14.13.-
   NADPH + O2 + H+ + 2-Octaprenyl-3-methyl-6-methoxy-1,4-benzoquinone -> H2O + NADP + 2-Octaprenyl-3-methyl-5-hydroxy-6-methoxy-1,4-benzoquinone  (cytosol)
   KEGG R06146

13. 3-demethylubiquinone-9 3-o-methyltransferase, EC 2.1.1.64
   S-Adenosyl-L-methionine + 2-Octaprenyl-3-methyl-5-hydroxy-6-methoxy-1,4-benzoquinone -> S-Adenosyl-homocysteine + H+ + Ubiquinone-8  (cytosol)
   KEGG R05614

14. S-adenosyl-L-methionine:3-(all-trans-octaprenyl)benzene-1,2-diol 2-O-methyltransferase, EC 2.1.1.222
   S-Adenosyl-L-methionine + 2-Octaprenyl-6-hydroxyphenol -> S-Adenosyl-homocysteine + H+ + 2-Octaprenyl-6-methoxyphenol  (cytosol)
   KEGG R04988

Genes: VAB18032_RS27680, VAB18032_RS21650, VAB18032_RS19820, VAB18032_RS13945, VAB18032_RS17485, VAB18032_RS27605, VAB18032_RS21690, VAB18032_RS27590, VAB18032_RS17450

Subsystem: Ubiquinone and other terpenoid-quinone biosynthesis